AGORA2 Clostridioides difficile ATCC 9689: Heme synthesis
Organism: Clostridioides difficile ATCC 9689
7 reactions and 4 genes.

- Fe2+ + Protoporphyrin → 2 H+ + Protoheme in the cytosol. Ferrochelatase, Cytosol, no gene assigned. MetaNetX MNXR70157.
- L-Glutamate 1-semialdehyde ⇌ 5-Amino-4-oxopentanoate in the cytosol. glutamate-1-semialdehyde aminotransferase (EC 5.4.3.8), no gene assigned. MetaNetX MNXR2422.
- 2 5-Amino-4-oxopentanoate → 2 H2O + H+ + Porphobilinogen in the cytosol. Porphobilinogen Synthase (EC 4.2.1.24), encoded by M018_RS0112005. Rhea 24067; KEGG R00036; MetaNetX MNXR103095.
- H2O + 4 Porphobilinogen → Hydroxymethylbilane + 4 Ammonium in the cytosol. Hydroxymethylbilane Synthase (EC 2.5.1.61, 4.3.1.8), encoded by M018_RS0112015. Rhea 13188; KEGG R00084; MetaNetX MNXR100658.
- Hydroxymethylbilane → H2O + Uroporphyrinogen III in the cytosol. Uroporphyrinogen-Iii Synthase (EC 4.2.1.75), encoded by M018_RS0112010. KEGG R03165; MetaNetX MNXR105139.
- 4 H+ + Uroporphyrinogen III → 4 CO2 + Coproporphyrinogen III in the cytosol. Uroporphyrinogen Decarboxylase (Uroporphyrinogen Iii) (EC 4.1.1.37), no gene assigned. KEGG R03197; MetaNetX MNXR105140.
- Coproporphyrinogen III + 2 H+ + O2 → 2 CO2 + 2 H2O + Protoporphyrinogen IX in the cytosol. Coproporphyrinogen Oxidase (O2 Required) (EC 1.3.3.3), encoded by M018_RS0102030. Rhea 18260; KEGG R03220; MetaNetX MNXR96880.

Genes: M018_RS0102030, M018_RS0112015, M018_RS0112005, M018_RS0112010